Pathway: Biosynthesis of secondary metabolites - Burkholderia contaminans (part 1 of 3)
KEGG pathway bcon01110
Organism: Burkholderia contaminans (Prokaryotes > Bacteria > Betaproteobacteria > Burkholderia)
Projected from a reference pathway through KEGG orthologs, so not all of it need apply to this organism.
Class: Pathway map

Valine/isoleucine biosynthesis, pyruvate => valine / 2-oxobutanoate => isoleucine (module M00019, complete in this genome)
Step 1: Pyruvate <=> (S)-2-Acetolactate. (S)-2-Acetolactate + CO2 <=> 2 Pyruvate (R00226, EC 2.2.1.6). Catalysed by acetolactate synthase I/II/III large subunit: NL30_02830, NL30_18805, NL30_21725, NL30_29365; acetolactate synthase I/III small subunit: NL30_29360.
Step 2: (S)-2-Acetolactate <=> 3-Hydroxy-3-methyl-2-oxobutanoic acid (R05071, EC 1.1.1.86). Catalysed by ketol-acid reductoisomerase: NL30_29355, NL30_36230.
Step 3: 3-Hydroxy-3-methyl-2-oxobutanoic acid <=> (R)-2,3-Dihydroxy-3-methylbutanoate. (R)-2,3-Dihydroxy-3-methylbutanoate + NADP+ <=> 3-Hydroxy-3-methyl-2-oxobutanoic acid + NADPH + H+ (R04440, EC 1.1.1.86). Catalysed by ketol-acid reductoisomerase: NL30_29355, NL30_36230.
- Alternative to steps 2-3: (S)-2-Acetolactate => (R)-2,3-Dihydroxy-3-methylbutanoate. (R)-2,3-Dihydroxy-3-methylbutanoate + NADP+ <=> (S)-2-Acetolactate + NADPH + H+ (R04439, EC 1.1.1.86). Catalysed by ketol-acid reductoisomerase: NL30_29355, NL30_36230.
Step 4: (R)-2,3-Dihydroxy-3-methylbutanoate <=> 3-Methyl-2-oxobutanoic acid. (R)-2,3-Dihydroxy-3-methylbutanoate <=> 3-Methyl-2-oxobutanoic acid + H2O (R04441, EC 4.2.1.9). Catalysed by dihydroxy-acid dehydratase: NL30_06295, NL30_30555.
Step 5: 3-Methyl-2-oxobutanoic acid <=> L-Valine. L-Valine + 2-Oxoglutarate <=> 3-Methyl-2-oxobutanoic acid + L-Glutamate (R01214, EC 2.6.1.42). Catalysed by branched-chain amino acid aminotransferase: NL30_26225.
Step 6: New starting compound: 2-Oxobutanoate <=> (S)-2-Aceto-2-hydroxybutanoate. Pyruvate + 2-Oxobutanoate <=> (S)-2-Aceto-2-hydroxybutanoate + CO2 (R08648, EC 2.2.1.6). Catalysed by acetolactate synthase I/II/III large subunit: NL30_02830, NL30_18805, NL30_21725, NL30_29365; acetolactate synthase I/III small subunit: NL30_29360.
Step 7: (S)-2-Aceto-2-hydroxybutanoate <=> (R)-3-Hydroxy-3-methyl-2-oxopentanoate (R05069, EC 1.1.1.86). Catalysed by ketol-acid reductoisomerase: NL30_29355, NL30_36230.
Step 8: (R)-3-Hydroxy-3-methyl-2-oxopentanoate <=> (R)-2,3-Dihydroxy-3-methylpentanoate. (R)-2,3-Dihydroxy-3-methylpentanoate + NADP+ <=> (R)-3-Hydroxy-3-methyl-2-oxopentanoate + NADPH + H+ (R05068, EC 1.1.1.86). Catalysed by ketol-acid reductoisomerase: NL30_29355, NL30_36230.
Step 9: (R)-2,3-Dihydroxy-3-methylpentanoate <=> (S)-3-Methyl-2-oxopentanoic acid. (R)-2,3-Dihydroxy-3-methylpentanoate <=> (S)-3-Methyl-2-oxopentanoic acid + H2O (R05070, EC 4.2.1.9). Catalysed by dihydroxy-acid dehydratase: NL30_06295, NL30_30555.
Step 10: (S)-3-Methyl-2-oxopentanoic acid <=> L-Isoleucine. L-Isoleucine + 2-Oxoglutarate <=> (S)-3-Methyl-2-oxopentanoic acid + L-Glutamate (R02199, EC 2.6.1.42). Catalysed by branched-chain amino acid aminotransferase: NL30_26225.

Heme biosynthesis, plants and bacteria, glutamate => heme (module M00121, complete in this genome)
Step 1: L-Glutamate <=> L-Glutamyl-tRNA(Glu). tRNA(Glu) + L-Glutamate + ATP <=> L-Glutamyl-tRNA(Glu) + Diphosphate + AMP (R05578, EC 6.1.1.17). Catalysed by glutamyl-tRNA synthetase: NL30_12490.
Step 2: L-Glutamyl-tRNA(Glu) <=> (S)-4-Amino-5-oxopentanoate. L-Glutamyl-tRNA(Glu) + NADPH + H+ <=> (S)-4-Amino-5-oxopentanoate + tRNA(Glu) + NADP+ (R04109, EC 1.2.1.70). Catalysed by glutamyl-tRNA reductase: NL30_20295.
Step 3: (S)-4-Amino-5-oxopentanoate <=> 5-Aminolevulinate. 5-Aminolevulinate <=> (S)-4-Amino-5-oxopentanoate (R02272, EC 5.4.3.8). Catalysed by glutamate-1-semialdehyde 2,1-aminomutase: NL30_11015, NL30_17765, NL30_31845.
Step 4: 5-Aminolevulinate <=> Porphobilinogen. 2 5-Aminolevulinate <=> Porphobilinogen + 2 H2O (R00036, EC 4.2.1.24). Catalysed by porphobilinogen synthase: NL30_19700.
Step 5: Porphobilinogen <=> Hydroxymethylbilane. 4 Porphobilinogen + H2O <=> Hydroxymethylbilane + 4 Ammonia (R00084, EC 2.5.1.61). Catalysed by hydroxymethylbilane synthase: NL30_30370.
Step 6: Hydroxymethylbilane <=> Uroporphyrinogen III. Hydroxymethylbilane <=> Uroporphyrinogen III + H2O (R03165, EC 4.2.1.75). Catalysed by uroporphyrinogen III methyltransferase / synthase: NL30_30365.
Step 7: Uroporphyrinogen III <=> Coproporphyrinogen III. Uroporphyrinogen III <=> Coproporphyrinogen III + 4 CO2 (R03197, EC 4.1.1.37). Catalysed by uroporphyrinogen decarboxylase: NL30_18965.
Step 8: Coproporphyrinogen III <=> Protoporphyrinogen IX. Coproporphyrinogen III + Oxygen <=> Protoporphyrinogen IX + 2 CO2 + 2 H2O (R03220, EC 1.3.3.3). Catalysed by coproporphyrinogen III oxidase: NL30_29525. Alternatively: Coproporphyrinogen III + 2 S-Adenosyl-L-methionine <=> Protoporphyrinogen IX + 2 CO2 + 2 L-Methionine + 2 5'-Deoxyadenosine (R06895, EC 1.3.98.3). Catalysed by oxygen-independent coproporphyrinogen III oxidase: NL30_11185.
Step 9: Protoporphyrinogen IX => Protoporphyrin. Protoporphyrinogen IX + 3 Acceptor <=> Protoporphyrin + 3 Reduced acceptor (R12605, EC 1.3.99.-). Catalysed by protoporphyrinogen IX oxidase: NL30_20810.
Step 10: Protoporphyrin <=> Heme. Protoporphyrin + Fe2+ <=> Heme + 2 H+ (R00310, EC 4.98.1.1). Catalysed by protoporphyrin/coproporphyrin ferrochelatase: NL30_11980.

Riboflavin biosynthesis, plants and bacteria, GTP => riboflavin/FMN/FAD (module M00125, complete in this genome)
Step 1: GTP <=> 2,5-Diamino-6-(5-phospho-D-ribosylamino)pyrimidin-4(3H)-one. GTP + 4 H2O <=> Formate + 2,5-Diamino-6-(5-phospho-D-ribosylamino)pyrimidin-4(3H)-one + 2 Orthophosphate (R00425, EC 3.5.4.25). Catalysed by GTP cyclohydrolase II: NL30_02685; 3,4-dihydroxy 2-butanone 4-phosphate synthase / GTP cyclohydrolase II: NL30_04985, NL30_11030.
Step 2: 2,5-Diamino-6-(5-phospho-D-ribosylamino)pyrimidin-4(3H)-one <=> 5-Amino-6-(5'-phosphoribosylamino)uracil. 2,5-Diamino-6-(5-phospho-D-ribosylamino)pyrimidin-4(3H)-one + H2O <=> 5-Amino-6-(5'-phosphoribosylamino)uracil + Ammonia (R03459, EC 3.5.4.26). Catalysed by diaminohydroxyphosphoribosylaminopyrimidine deaminase / 5-amino-6-(5-phosphoribosylamino)uracil reductase: NL30_11020.
Step 3: 5-Amino-6-(5'-phosphoribosylamino)uracil <=> 5-Amino-6-(5'-phospho-D-ribitylamino)uracil. 5-Amino-6-(5'-phospho-D-ribitylamino)uracil + NADP+ <=> 5-Amino-6-(5'-phosphoribosylamino)uracil + NADPH + H+ (R03458, EC 1.1.1.193). Catalysed by diaminohydroxyphosphoribosylaminopyrimidine deaminase / 5-amino-6-(5-phosphoribosylamino)uracil reductase: NL30_11020.
Step 4: 5-Amino-6-(5'-phospho-D-ribitylamino)uracil <=> 5-Amino-6-(1-D-ribitylamino)uracil. 5-Amino-6-(5'-phospho-D-ribitylamino)uracil + H2O <=> 5-Amino-6-(1-D-ribitylamino)uracil + Orthophosphate (R07280, EC 3.1.3.104). Catalysed by FMN hydrolase / 5-amino-6-(5-phospho-D-ribitylamino)uracil phosphatase: NL30_22830.
Step 5: New starting compound: D-Ribulose 5-phosphate <=> L-3,4-Dihydroxybutan-2-one 4-phosphate. D-Ribulose 5-phosphate <=> L-3,4-Dihydroxybutan-2-one 4-phosphate + Formate (R07281, EC 4.1.99.12). Catalysed by 3,4-dihydroxy 2-butanone 4-phosphate synthase: NL30_26535; 3,4-dihydroxy 2-butanone 4-phosphate synthase / GTP cyclohydrolase II: NL30_04985, NL30_11030.
Step 6: 5-Amino-6-(1-D-ribitylamino)uracil + L-3,4-Dihydroxybutan-2-one 4-phosphate <=> 6,7-Dimethyl-8-(D-ribityl)lumazine. 5-Amino-6-(1-D-ribitylamino)uracil + L-3,4-Dihydroxybutan-2-one 4-phosphate <=> 6,7-Dimethyl-8-(D-ribityl)lumazine + 2 H2O + Orthophosphate (R04457, EC 2.5.1.78). Catalysed by 6,7-dimethyl-8-ribityllumazine synthase: NL30_11035.
Step 7: 6,7-Dimethyl-8-(D-ribityl)lumazine <=> Riboflavin. 2 6,7-Dimethyl-8-(D-ribityl)lumazine <=> Riboflavin + 5-Amino-6-(1-D-ribitylamino)uracil (R00066, EC 2.5.1.9). Catalysed by riboflavin synthase: NL30_21660.
Step 8: Riboflavin <=> FMN. ATP + Riboflavin <=> ADP + FMN (R00549, EC 2.7.1.26). Catalysed by riboflavin kinase / FMN adenylyltransferase: NL30_30805.
Step 9: FMN <=> FAD. ATP + FMN <=> Diphosphate + FAD (R00161, EC 2.7.7.2). Catalysed by riboflavin kinase / FMN adenylyltransferase: NL30_30805.

Histidine biosynthesis, PRPP => histidine (module M00026, complete in this genome)
Step 1: 5-Phospho-alpha-D-ribose 1-diphosphate <=> 1-(5-Phospho-D-ribosyl)-ATP. 1-(5-Phospho-D-ribosyl)-ATP + Diphosphate <=> ATP + 5-Phospho-alpha-D-ribose 1-diphosphate (R01071, EC 2.4.2.17). Catalysed by ATP phosphoribosyltransferase: hisG (NL30_19930); ATP phosphoribosyltransferase regulatory subunit: hisZ (NL30_13820).
Step 2: 1-(5-Phospho-D-ribosyl)-ATP <=> Phosphoribosyl-AMP. 1-(5-Phospho-D-ribosyl)-ATP + H2O <=> Phosphoribosyl-AMP + Diphosphate (R04035, EC 3.6.1.31). Catalysed by phosphoribosyl-ATP pyrophosphohydrolase: NL30_19975.
Step 3: Phosphoribosyl-AMP <=> 5-(5-Phospho-D-ribosylaminoformimino)-1-(5-phosphoribosyl)-imidazole-4-carboxamide. Phosphoribosyl-AMP + H2O <=> 5-(5-Phospho-D-ribosylaminoformimino)-1-(5-phosphoribosyl)-imidazole-4-carboxamide (R04037, EC 3.5.4.19). Catalysed by phosphoribosyl-AMP cyclohydrolase: NL30_19970.
Step 4: 5-(5-Phospho-D-ribosylaminoformimino)-1-(5-phosphoribosyl)-imidazole-4-carboxamide <=> N-(5'-Phospho-D-1'-ribulosylformimino)-5-amino-1-(5''-phospho-D-ribosyl)-4-imidazolecarboxamide (R04640, EC 5.3.1.16). Catalysed by phosphoribosylformimino-5-aminoimidazole carboxamide ribotide isomerase: NL30_19960.
Step 5: N-(5'-Phospho-D-1'-ribulosylformimino)-5-amino-1-(5''-phospho-D-ribosyl)-4-imidazolecarboxamide <=> D-erythro-1-(Imidazol-4-yl)glycerol 3-phosphate. N-(5'-Phospho-D-1'-ribulosylformimino)-5-amino-1-(5''-phospho-D-ribosyl)-4-imidazolecarboxamide + L-Glutamine <=> D-erythro-1-(Imidazol-4-yl)glycerol 3-phosphate + 1-(5'-Phosphoribosyl)-5-amino-4-imidazolecarboxamide + L-Glutamate (R04558, EC 4.3.2.10). Catalysed by imidazole glycerol-phosphate synthase subunit HisF: NL30_19965; imidazole glycerol-phosphate synthase subunit HisH: hisH (NL30_19955).
Step 6: D-erythro-1-(Imidazol-4-yl)glycerol 3-phosphate <=> 3-(Imidazol-4-yl)-2-oxopropyl phosphate. D-erythro-1-(Imidazol-4-yl)glycerol 3-phosphate <=> 3-(Imidazol-4-yl)-2-oxopropyl phosphate + H2O (R03457, EC 4.2.1.19). Catalysed by imidazoleglycerol-phosphate dehydratase: NL30_19945.
Step 7: 3-(Imidazol-4-yl)-2-oxopropyl phosphate <=> L-Histidinol phosphate. L-Histidinol phosphate + 2-Oxoglutarate <=> 3-(Imidazol-4-yl)-2-oxopropyl phosphate + L-Glutamate (R03243, EC 2.6.1.9). Catalysed by histidinol-phosphate aminotransferase: NL30_19940, NL30_27120, NL30_34725.
Step 8: L-Histidinol phosphate <=> L-Histidinol. Reaction R03013. No gene is listed for this step.
Step 9: L-Histidinol <=> L-Histidinal. L-Histidinol + NAD+ <=> L-Histidinal + NADH + H+ (R03012, EC 1.1.1.23). Catalysed by histidinol dehydrogenase: NL30_19935.
Step 10: L-Histidinal <=> L-Histidine. L-Histidinal + H2O + NAD+ <=> L-Histidine + NADH + H+ (R01163, EC 1.1.1.23). Catalysed by histidinol dehydrogenase: NL30_19935.

Ubiquinone biosynthesis, prokaryotes, chorismate (+ polyprenyl-PP) => ubiquinol (module M00117, complete in this genome)
Step 1: Chorismate <=> 4-Hydroxybenzoate. 4-Hydroxybenzoate + Pyruvate <=> Chorismate (R01302, EC 4.1.3.40). Catalysed by chorismate lyase: NL30_29765; chorismate lyase / 3-hydroxybenzoate synthase: NL30_26875.
Step 2: 4-Hydroxybenzoate + all-trans-Polyprenyl diphosphate <=> 4-Hydroxy-3-polyprenylbenzoate. all-trans-Polyprenyl diphosphate + 4-Hydroxybenzoate <=> 4-Hydroxy-3-polyprenylbenzoate + Diphosphate (R05000, EC 2.5.1.39). Catalysed by 4-hydroxybenzoate polyprenyltransferase: NL30_20480.
Step 3: 4-Hydroxy-3-polyprenylbenzoate <=> 2-Polyprenylphenol. 2-Polyprenylphenol + CO2 <=> 4-Hydroxy-3-polyprenylbenzoate (R04985, EC 4.1.1.98). Catalysed by 4-hydroxy-3-polyprenylbenzoate decarboxylase: NL30_11055; flavin prenyltransferase: NL30_20275.
Step 4: 2-Polyprenylphenol <=> 2-Polyprenyl-6-hydroxyphenol. 2-Polyprenylphenol + NADPH + H+ + Oxygen <=> 2-Polyprenyl-6-hydroxyphenol + NADP+ + H2O (R08768, EC 1.14.13.240). Catalysed by 2-polyprenylphenol 6-hydroxylase: NL30_20365.
Step 5: 2-Polyprenyl-6-hydroxyphenol <=> 2-Polyprenyl-6-methoxyphenol. 2-Polyprenyl-6-hydroxyphenol + S-Adenosyl-L-methionine <=> 2-Polyprenyl-6-methoxyphenol + S-Adenosyl-L-homocysteine (R08769, EC 2.1.1.222). Catalysed by 2-polyprenyl-6-hydroxyphenyl methylase / 3-demethylubiquinone-9 3-methyltransferase: NL30_10465.
Step 6: 2-Polyprenyl-6-methoxyphenol <=> 2-Methoxy-6-all-trans-polyprenyl-1,4-benzoquinol. 2-Polyprenyl-6-methoxyphenol + Oxygen <=> 2-Methoxy-6-all-trans-polyprenyl-1,4-benzoquinol + H2O (R12658, EC 1.14.13.-). Catalysed by 2-octaprenyl-6-methoxyphenol hydroxylase: NL30_20630.
Step 7: 2-Methoxy-6-all-trans-polyprenyl-1,4-benzoquinol <=> 5-Methoxy-2-methyl-3-(all-trans-polyprenyl)benzene-1,4-diol. S-Adenosyl-L-methionine + 2-Methoxy-6-all-trans-polyprenyl-1,4-benzoquinol <=> S-Adenosyl-L-homocysteine + 5-Methoxy-2-methyl-3-(all-trans-polyprenyl)benzene-1,4-diol (R09737, EC 2.1.1.201). Catalysed by demethylmenaquinone methyltransferase / 2-methoxy-6-polyprenyl-1,4-benzoquinol methylase: NL30_26745.
Step 8: 5-Methoxy-2-methyl-3-(all-trans-polyprenyl)benzene-1,4-diol <=> 3-Demethylubiquinol. 5-Methoxy-2-methyl-3-(all-trans-polyprenyl)benzene-1,4-diol + Reduced acceptor + Oxygen <=> 3-Demethylubiquinol + Acceptor + H2O (R12067, EC 1.14.99.60). Catalysed by 3-demethoxyubiquinol 3-hydroxylase: NL30_21335.
Step 9: 3-Demethylubiquinol <=> Ubiquinol. S-Adenosyl-L-methionine + 3-Demethylubiquinol <=> S-Adenosyl-L-homocysteine + Ubiquinol (R12657, EC 2.1.1.64). Catalysed by 2-polyprenyl-6-hydroxyphenyl methylase / 3-demethylubiquinone-9 3-methyltransferase: NL30_10465.

Shikimate pathway, phosphoenolpyruvate + erythrose-4P => chorismate (module M00022, complete in this genome)
Step 1: Phosphoenolpyruvate + D-Erythrose 4-phosphate <=> 2-Dehydro-3-deoxy-D-arabino-heptonate 7-phosphate. Phosphoenolpyruvate + D-Erythrose 4-phosphate + H2O <=> 2-Dehydro-3-deoxy-D-arabino-heptonate 7-phosphate + Orthophosphate (R01826, EC 2.5.1.54). Catalysed by 3-deoxy-7-phosphoheptulonate synthase: NL30_12020, NL30_17660.
Step 2: 2-Dehydro-3-deoxy-D-arabino-heptonate 7-phosphate <=> 3-Dehydroquinate. 2-Dehydro-3-deoxy-D-arabino-heptonate 7-phosphate <=> 3-Dehydroquinate + Orthophosphate (R03083, EC 4.2.3.4). Catalysed by 3-dehydroquinate synthase: NL30_19775.
Step 3: 3-Dehydroquinate <=> 3-Dehydroshikimate. 3-Dehydroquinate <=> 3-Dehydroshikimate + H2O (R03084, EC 4.2.1.10). Catalysed by 3-dehydroquinate dehydratase II: NL30_16340, NL30_21060.
Step 4: 3-Dehydroshikimate <=> Shikimate. Shikimate + NADP+ <=> 3-Dehydroshikimate + NADPH + H+ (R02413, EC 1.1.1.25). Catalysed by shikimate dehydrogenase: aroE (NL30_21030), aroE (NL30_34700).
Step 5: Shikimate <=> Shikimate 3-phosphate. ATP + Shikimate <=> ADP + Shikimate 3-phosphate (R02412, EC 2.7.1.71). Catalysed by shikimate kinase: NL30_14445, NL30_19770.
Step 6: Shikimate 3-phosphate <=> 5-O-(1-Carboxyvinyl)-3-phosphoshikimate. Phosphoenolpyruvate + Shikimate 3-phosphate <=> Orthophosphate + 5-O-(1-Carboxyvinyl)-3-phosphoshikimate (R03460, EC 2.5.1.19). Catalysed by 3-phosphoshikimate 1-carboxyvinyltransferase: NL30_10430.
Step 7: 5-O-(1-Carboxyvinyl)-3-phosphoshikimate <=> Chorismate. 5-O-(1-Carboxyvinyl)-3-phosphoshikimate <=> Chorismate + Orthophosphate (R01714, EC 4.2.3.5). Catalysed by chorismate synthase: NL30_08405.

Tryptophan biosynthesis, chorismate => tryptophan (module M00023, complete in this genome)
Step 1: Chorismate <=> Anthranilate. Chorismate + Ammonia <=> Anthranilate + Pyruvate + H2O (R00985, EC 4.1.3.27). Catalysed by anthranilate synthase component I: NL30_20410; anthranilate synthase component II: NL30_20405. Alternatively: Chorismate + L-Glutamine <=> Anthranilate + Pyruvate + L-Glutamate (R00986, EC 4.1.3.27). Catalysed by anthranilate synthase component I: NL30_20410; anthranilate synthase component II: NL30_20405.
Step 2: Anthranilate <=> N-(5-Phospho-D-ribosyl)anthranilate. N-(5-Phospho-D-ribosyl)anthranilate + Diphosphate <=> Anthranilate + 5-Phospho-alpha-D-ribose 1-diphosphate (R01073, EC 2.4.2.18). Catalysed by anthranilate phosphoribosyltransferase: trpD (NL30_20400).
Step 3: N-(5-Phospho-D-ribosyl)anthranilate <=> 1-(2-Carboxyphenylamino)-1-deoxy-D-ribulose 5-phosphate (R03509, EC 5.3.1.24). Catalysed by phosphoribosylanthranilate isomerase: NL30_07405.
Step 4: 1-(2-Carboxyphenylamino)-1-deoxy-D-ribulose 5-phosphate <=> Indoleglycerol phosphate. 1-(2-Carboxyphenylamino)-1-deoxy-D-ribulose 5-phosphate <=> Indoleglycerol phosphate + CO2 + H2O (R03508, EC 4.1.1.48). Catalysed by indole-3-glycerol phosphate synthase: trpC (NL30_20395).
Step 5: Indoleglycerol phosphate <=> L-Tryptophan. L-Serine + Indoleglycerol phosphate <=> L-Tryptophan + D-Glyceraldehyde 3-phosphate + H2O (R02722, EC 4.2.1.20). Catalysed by tryptophan synthase alpha chain: NL30_07390; tryptophan synthase beta chain: NL30_07400.

Glyoxylate cycle (module M00012, complete in this genome)
Step 1: Acetyl-CoA + Oxaloacetate <=> Citrate. Citrate + CoA <=> Acetyl-CoA + H2O + Oxaloacetate (R00351, EC 2.3.3.1, 2.3.3.5). Catalysed by citrate synthase: NL30_02985, gltA (NL30_07500); 2-methylcitrate synthase: NL30_17385.
Step 2: Citrate <=> cis-Aconitate. Citrate <=> cis-Aconitate + H2O (R01325, EC 4.2.1.3). Catalysed by aconitate hydratase: acnA (NL30_07555); aconitate hydratase 2 / 2-methylisocitrate dehydratase: NL30_02880.
Step 3: cis-Aconitate <=> Isocitrate. Isocitrate <=> cis-Aconitate + H2O (R01900, EC 4.2.1.3). Catalysed by aconitate hydratase: acnA; aconitate hydratase 2 / 2-methylisocitrate dehydratase: NL30_02880.
Step 4: Isocitrate <=> Glyoxylate. Isocitrate <=> Succinate + Glyoxylate (R00479, EC 4.1.3.1). Catalysed by isocitrate/methylisocitrate lyase: NL30_01080, NL30_12565.
Step 5: Acetyl-CoA + Glyoxylate <=> (S)-Malate. (S)-Malate + CoA <=> Acetyl-CoA + H2O + Glyoxylate (R00472, EC 2.3.3.9). Catalysed by malate synthase: NL30_12545, NL30_17955.
Step 6: (S)-Malate <=> Oxaloacetate. (S)-Malate + NAD+ <=> Oxaloacetate + NADH + H+ (R00342, EC 1.1.1.37). Catalysed by malate dehydrogenase: NL30_07535.

Threonine biosynthesis, aspartate => homoserine => threonine (module M00018, complete in this genome)
Step 1: L-Aspartate <=> 4-Phospho-L-aspartate. ATP + L-Aspartate <=> ADP + 4-Phospho-L-aspartate (R00480, EC 2.7.2.4). Catalysed by aspartate kinase: NL30_12410.
Step 2: 4-Phospho-L-aspartate <=> L-Aspartate 4-semialdehyde. L-Aspartate 4-semialdehyde + Orthophosphate + NADP+ <=> 4-Phospho-L-aspartate + NADPH + H+ (R02291, EC 1.2.1.11). Catalysed by aspartate-semialdehyde dehydrogenase: NL30_07425, NL30_36040.
Step 3: L-Aspartate 4-semialdehyde <=> L-Homoserine. L-Homoserine + NAD+ <=> L-Aspartate 4-semialdehyde + NADH + H+ (R01773, EC 1.1.1.3). Catalysed by homoserine dehydrogenase: NL30_13560. Alternatively: L-Homoserine + NADP+ <=> L-Aspartate 4-semialdehyde + NADPH + H+ (R01775, EC 1.1.1.3). Catalysed by homoserine dehydrogenase: NL30_13560.
Step 4: L-Homoserine <=> O-Phospho-L-homoserine. ATP + L-Homoserine <=> ADP + O-Phospho-L-homoserine (R01771, EC 2.7.1.39). Catalysed by homoserine kinase type II: NL30_07860.
Step 5: O-Phospho-L-homoserine <=> L-Threonine. O-Phospho-L-homoserine + H2O <=> L-Threonine + Orthophosphate (R01466, EC 4.2.3.1). Catalysed by threonine synthase: NL30_13565.

Pantothenate biosynthesis, valine/L-aspartate => pantothenate (module M00119, complete in this genome)
Step 1: L-Valine <=> 3-Methyl-2-oxobutanoic acid. Reaction R01214 (NL30_26225), as in step 5 of module M00019.
Step 2: 3-Methyl-2-oxobutanoic acid <=> 2-Dehydropantoate. 5,10-Methylenetetrahydrofolate + 3-Methyl-2-oxobutanoic acid + H2O <=> Tetrahydrofolate + 2-Dehydropantoate (R01226, EC 2.1.2.11). Catalysed by 3-methyl-2-oxobutanoate hydroxymethyltransferase: panB (NL30_11945), NL30_23475.
Step 3: 2-Dehydropantoate <=> (R)-Pantoate. (R)-Pantoate + NADP+ <=> 2-Dehydropantoate + NADPH + H+ (R02472, EC 1.1.1.169). Catalysed by 2-dehydropantoate 2-reductase: NL30_02175, NL30_13155, NL30_15695, NL30_24135, NL30_25990, NL30_34680.
Step 4: New starting compound: L-Aspartate <=> beta-Alanine. L-Aspartate <=> beta-Alanine + CO2 (R00489, EC 4.1.1.11). Catalysed by aspartate 1-decarboxylase: NL30_30460.
Step 5: (R)-Pantoate + beta-Alanine <=> Pantothenate. ATP + (R)-Pantoate + beta-Alanine <=> AMP + Diphosphate + Pantothenate (R02473, EC 6.3.2.1). Catalysed by pantoate--beta-alanine ligase: NL30_30455.

Leucine biosynthesis, 2-oxoisovalerate => 2-oxoisocaproate (module M00432, complete in this genome)
Step 1: 3-Methyl-2-oxobutanoic acid + Acetyl-CoA <=> alpha-Isopropylmalate. alpha-Isopropylmalate + CoA <=> Acetyl-CoA + 3-Methyl-2-oxobutanoic acid + H2O (R01213, EC 2.3.3.13). Catalysed by 2-isopropylmalate synthase: NL30_24460, NL30_27155, NL30_29340.
Step 2: alpha-Isopropylmalate <=> (2R,3S)-3-Isopropylmalate. alpha-Isopropylmalate <=> 2-Isopropylmaleate + H2O (R03968, EC 4.2.1.33). Catalysed by 3-isopropylmalate/(R)-2-methylmalate dehydratase large subunit: NL30_07445; 3-isopropylmalate/(R)-2-methylmalate dehydratase small subunit: NL30_07435. Then: (2R,3S)-3-Isopropylmalate <=> 2-Isopropylmaleate + H2O (R04001, EC 4.2.1.33). Catalysed by 3-isopropylmalate/(R)-2-methylmalate dehydratase large subunit: NL30_07445; 3-isopropylmalate/(R)-2-methylmalate dehydratase small subunit: NL30_07435.
Step 3: (2R,3S)-3-Isopropylmalate => 4-Methyl-2-oxopentanoate. (2R,3S)-3-Isopropylmalate + NAD+ <=> (2S)-2-Isopropyl-3-oxosuccinate + NADH + H+ (R04426, EC 1.1.1.85). Catalysed by 3-isopropylmalate dehydrogenase: NL30_07430. Then: 4-Methyl-2-oxopentanoate + CO2 <=> (2S)-2-Isopropyl-3-oxosuccinate (R01652). Non-enzymatic.

Pyrrolnitrin biosynthesis, tryptophan => pyrrolnitrin (module M00790, complete in this genome)
Step 1: L-Tryptophan <=> 7-Chloro-L-tryptophan. L-Tryptophan + FADH2 + Cl- + Oxygen + H+ <=> 7-Chloro-L-tryptophan + FAD + 2 H2O (R09570, EC 1.14.19.9). Catalysed by tryptophan 7-halogenase: NL30_32800.
Step 2: 7-Chloro-L-tryptophan <=> Monodechloroaminopyrrolnitrin. 7-Chloro-L-tryptophan + Oxygen <=> Monodechloroaminopyrrolnitrin + CO2 + 2 H2O (R11105). Catalysed by monodechloroaminopyrrolnitrin synthase: NL30_32795.
Step 3: Monodechloroaminopyrrolnitrin <=> Aminopyrrolnitrin. Monodechloroaminopyrrolnitrin + FADH2 + Cl- + Oxygen + H+ <=> Aminopyrrolnitrin + FAD + 2 H2O (R11106, EC 1.14.19.-). Catalysed by tetracycline 7-halogenase / FADH2 O2-dependent halogenase: NL30_32790.
Step 4: Aminopyrrolnitrin <=> Pyrrolnitrin. Aminopyrrolnitrin + 2 NADPH + 2 Oxygen + 2 H+ <=> Pyrrolnitrin + 2 NADP+ + 2 H2O (R11107, EC 1.14.13.-). Catalysed by aminopyrrolnitrin oxygenase: NL30_32785.

dTDP-L-Rha biosynthesis, Glc-1P => dTDP-L-Rha (module M00793, complete in this genome)
Step 1: D-Glucose 1-phosphate <=> dTDP-glucose. dTTP + D-Glucose 1-phosphate <=> Diphosphate + dTDP-glucose (R02328, EC 2.7.7.24). Catalysed by glucose-1-phosphate thymidylyltransferase: NL30_11380.
Step 2: dTDP-glucose <=> dTDP-4-oxo-6-deoxy-D-glucose. dTDP-glucose <=> dTDP-4-oxo-6-deoxy-D-glucose + H2O (R06513, EC 4.2.1.46). Catalysed by dTDP-glucose 4,6-dehydratase: NL30_11385.
Step 3: dTDP-4-oxo-6-deoxy-D-glucose <=> dTDP-4-dehydro-beta-L-rhamnose (R06514, EC 5.1.3.13). Catalysed by dTDP-4-dehydrorhamnose 3,5-epimerase: NL30_11375.
Step 4: dTDP-4-dehydro-beta-L-rhamnose <=> dTDP-L-rhamnose. dTDP-L-rhamnose + NADP+ <=> dTDP-4-dehydro-beta-L-rhamnose + NADPH + H+ (R02777, EC 1.1.1.133). Catalysed by dTDP-4-dehydrorhamnose reductase: NL30_11370, NL30_34050.

Phenylalanine biosynthesis, chorismate => phenylpyruvate => phenylalanine (module M00024, complete in this genome)
Step 1: Chorismate <=> Prephenate (R01715, EC 5.4.99.5). Catalysed by chorismate mutase: NL30_10645; chorismate mutase / prephenate dehydratase: NL30_10440.
Step 2: Prephenate <=> Phenylpyruvate. Prephenate <=> Phenylpyruvate + H2O + CO2 (R01373, EC 4.2.1.51, 4.2.1.91). Catalysed by cyclohexadienyl dehydratase: NL30_18970; chorismate mutase / prephenate dehydratase: NL30_10440.
Step 3: Phenylpyruvate <=> L-Phenylalanine. L-Phenylalanine + 2-Oxoglutarate <=> Phenylpyruvate + L-Glutamate (R00694, EC 2.6.1.57, 2.6.1.9). Catalysed by histidinol-phosphate aminotransferase: NL30_19940, NL30_27120, NL30_34725; aromatic-amino-acid transaminase: NL30_05210, NL30_25420, NL30_25735.

Cysteine biosynthesis, serine => cysteine (module M00021, complete in this genome)
Step 1: L-Serine <=> O-Acetyl-L-serine. L-Serine + Acetyl-CoA <=> O-Acetyl-L-serine + CoA (R00586, EC 2.3.1.30). Catalysed by serine O-acetyltransferase: NL30_12365, NL30_25215.
Step 2: O-Acetyl-L-serine + Hydrogen sulfide <=> L-Cysteine. O-Acetyl-L-serine + Hydrogen sulfide <=> L-Cysteine + Acetate (R00897, EC 2.5.1.47). Catalysed by cysteine synthase: NL30_14275.

C5 isoprenoid biosynthesis, non-mevalonate pathway (module M00096, partly present)
Step 1: D-Glyceraldehyde 3-phosphate + Pyruvate <=> 1-Deoxy-D-xylulose 5-phosphate. Pyruvate + D-Glyceraldehyde 3-phosphate <=> 1-Deoxy-D-xylulose 5-phosphate + CO2 (R05636, EC 2.2.1.7). Catalysed by 1-deoxy-D-xylulose-5-phosphate synthase: NL30_07800.
Step 2: 1-Deoxy-D-xylulose 5-phosphate <=> 2-C-Methyl-D-erythritol 4-phosphate. 2-C-Methyl-D-erythritol 4-phosphate + NADP+ <=> 1-Deoxy-D-xylulose 5-phosphate + NADPH + H+ (R05688, EC 1.1.1.267). Catalysed by 1-deoxy-D-xylulose-5-phosphate reductoisomerase: NL30_12735.
Step 3: 2-C-Methyl-D-erythritol 4-phosphate <=> 4-(Cytidine 5'-diphospho)-2-C-methyl-D-erythritol. 2-C-Methyl-D-erythritol 4-phosphate + CTP <=> 4-(Cytidine 5'-diphospho)-2-C-methyl-D-erythritol + Diphosphate (R05633, EC 2.7.7.60). Catalysed by 2-C-methyl-D-erythritol 4-phosphate cytidylyltransferase: NL30_13070.
Step 4: 4-(Cytidine 5'-diphospho)-2-C-methyl-D-erythritol <=> 2-Phospho-4-(cytidine 5'-diphospho)-2-C-methyl-D-erythritol. 4-(Cytidine 5'-diphospho)-2-C-methyl-D-erythritol + ATP <=> 2-Phospho-4-(cytidine 5'-diphospho)-2-C-methyl-D-erythritol + ADP (R05634, EC 2.7.1.148). Catalysed by 4-diphosphocytidyl-2-C-methyl-D-erythritol kinase: ipk (NL30_27095).
Step 5: 2-Phospho-4-(cytidine 5'-diphospho)-2-C-methyl-D-erythritol <=> 2-C-Methyl-D-erythritol 2,4-cyclodiphosphate. 2-Phospho-4-(cytidine 5'-diphospho)-2-C-methyl-D-erythritol <=> 2-C-Methyl-D-erythritol 2,4-cyclodiphosphate + CMP (R05637, EC 4.6.1.12). Catalysed by 2-C-methyl-D-erythritol 2,4-cyclodiphosphate synthase: NL30_13075.
Step 6: 2-C-Methyl-D-erythritol 2,4-cyclodiphosphate <=> 1-Hydroxy-2-methyl-2-butenyl 4-diphosphate. 2-C-Methyl-D-erythritol 2,4-cyclodiphosphate + 2 Reduced ferredoxin <=> 1-Hydroxy-2-methyl-2-butenyl 4-diphosphate + H2O + 2 Oxidized ferredoxin (R08689, EC 1.17.7.1). Catalysed by (E)-4-hydroxy-3-methylbut-2-enyl-diphosphate synthase: ispG (NL30_13770). Alternatively: 1-Hydroxy-2-methyl-2-butenyl 4-diphosphate + H2O + Oxidized flavodoxin <=> 2-C-Methyl-D-erythritol 2,4-cyclodiphosphate + Reduced flavodoxin (R10859, EC 1.17.7.3). Catalysed by (E)-4-hydroxy-3-methylbut-2-enyl-diphosphate synthase: ispG.
Step 7: 1-Hydroxy-2-methyl-2-butenyl 4-diphosphate <=> Isopentenyl diphosphate. 1-Hydroxy-2-methyl-2-butenyl 4-diphosphate + 2 Reduced ferredoxin + 2 H+ <=> Isopentenyl diphosphate + 2 Oxidized ferredoxin + H2O (R05884, EC 1.17.7.4). Catalysed by 4-hydroxy-3-methylbut-2-en-1-yl diphosphate reductase: NL30_17565, ispH (NL30_30745).
Step 8: Isopentenyl diphosphate <=> Dimethylallyl diphosphate. Reaction R01123. No gene is listed for this step.

Lysine biosynthesis, DAP aminotransferase pathway, aspartate => lysine (module M00527, partly present)
Step 1: L-Aspartate <=> 4-Phospho-L-aspartate. Reaction R00480 (NL30_12410), as in step 1 of module M00018.
Step 2: 4-Phospho-L-aspartate <=> L-Aspartate 4-semialdehyde. Reaction R02291 (NL30_07425, NL30_36040), as in step 2 of module M00018.
Step 3: L-Aspartate 4-semialdehyde <=> (2S,4S)-4-Hydroxy-2,3,4,5-tetrahydrodipicolinate. L-Aspartate 4-semialdehyde + Pyruvate <=> (2S,4S)-4-Hydroxy-2,3,4,5-tetrahydrodipicolinate + H2O (R10147, EC 4.3.3.7). Catalysed by 4-hydroxy-tetrahydrodipicolinate synthase: NL30_12300, NL30_17695, NL30_27825, NL30_34035, NL30_35850.
Step 4: (2S,4S)-4-Hydroxy-2,3,4,5-tetrahydrodipicolinate <=> 2,3,4,5-Tetrahydrodipicolinate. 2,3,4,5-Tetrahydrodipicolinate + NAD+ + H2O <=> (2S,4S)-4-Hydroxy-2,3,4,5-tetrahydrodipicolinate + NADH + H+ (R04198, EC 1.17.1.8). Catalysed by 4-hydroxy-tetrahydrodipicolinate reductase: NL30_20845. Alternatively: 2,3,4,5-Tetrahydrodipicolinate + NADP+ + H2O <=> (2S,4S)-4-Hydroxy-2,3,4,5-tetrahydrodipicolinate + NADPH + H+ (R04199, EC 1.17.1.8). Catalysed by 4-hydroxy-tetrahydrodipicolinate reductase: NL30_20845.
Step 5: 2,3,4,5-Tetrahydrodipicolinate <=> LL-2,6-Diaminoheptanedioate. Reaction R07613. No gene is listed for this step.
Step 6: LL-2,6-Diaminoheptanedioate <=> meso-2,6-Diaminoheptanedioate (R02735, EC 5.1.1.7). Catalysed by diaminopimelate epimerase: NL30_17650, NL30_28520.
Step 7: meso-2,6-Diaminoheptanedioate <=> L-Lysine. meso-2,6-Diaminoheptanedioate <=> L-Lysine + CO2 (R00451, EC 4.1.1.20). Catalysed by diaminopimelate decarboxylase: NL30_01920, NL30_34815, NL30_36240.

Ornithine-ammonia cycle (module M00978, partly present)
Step 1: Ammonia <=> L-Glutamine. ATP + L-Glutamate + Ammonia <=> ADP + Orthophosphate + L-Glutamine (R00253, EC 6.3.1.2). Catalysed by glutamine synthetase: NL30_01795, NL30_25715, glnA (NL30_25815), NL30_28050.
Step 2: L-Glutamine <=> Carbamoyl phosphate. 2 ATP + L-Glutamine + HCO3- + H2O <=> 2 ADP + Orthophosphate + L-Glutamate + Carbamoyl phosphate (R00575, EC 6.3.5.5). Catalysed by carbamoyl-phosphate synthase large subunit: carB (NL30_09205); carbamoyl-phosphate synthase small subunit: NL30_09215.
Step 3: Carbamoyl phosphate <=> L-Citrulline. Carbamoyl phosphate + L-Ornithine <=> Orthophosphate + L-Citrulline (R01398, EC 2.1.3.3). Catalysed by ornithine carbamoyltransferase: NL30_15770.
Step 4: L-Citrulline <=> N-(L-Arginino)succinate. ATP + L-Citrulline + L-Aspartate <=> AMP + Diphosphate + N-(L-Arginino)succinate (R01954, EC 6.3.4.5). Catalysed by argininosuccinate synthase: NL30_22090.
Step 5: N-(L-Arginino)succinate <=> L-Arginine. N-(L-Arginino)succinate <=> Fumarate + L-Arginine (R01086, EC 4.3.2.1). Catalysed by argininosuccinate lyase: NL30_30390, NL30_35485.
Step 6: L-Arginine <=> CO2 + Ammonia. Reaction R13308. No gene is listed for this step.
